Path2Models BMID000000141601: Cysteine and methionine metabolism
Organism: Fluviicola taffensis (strain DSM 16823 / RW262 / RW262)
31 reactions and 41 genes.
The model assigns no subsystems; reactions are grouped by the KEGG pathway of their KEGG reaction, so a group may be only a fragment of its pathway. Arrows are two-way because the pipeline did not curate directions.

1. L-serine hydro-lyase (adding homocysteine; L-cystathionine-forming) (MNXR1363_i), EC 4.2.1.22
   H2O + L-cystathionine dizwitterion <=> homocysteine zwitterion + L-serine  (intracellular)
   Genes: Fluta_4004 or MetaCyc_GHMH_4054_MONOMER

2. O4-succinyl-L-homoserine:hydrogen sulfide S-(3-amino-3-carboxypropyl)transferase (MNXR32404_i), EC 2.5.1.-, 2.5.1.48, 4.2.99.9
   O-succinyl-L-homoserinate(1-) + hydrogen sulfide <=> homocysteine zwitterion + succinate(2-)  (intracellular)
   Genes: Fluta_4023

3. 5-Methyltetrahydrofolate:L-homocysteine S-methyltransferase (MNXR3495_i), EC 2.1.1.13, 2.1.1.14
   L-methionine zwitterion + (6S)-5,6,7,8-tetrahydrofolate <=> homocysteine zwitterion + 5-methyltetrahydrofolate(2-)  (intracellular)
   Genes: Fluta_1067 or Fluta_1068 or MetaCyc_GHMH_1087_MONOMER or MetaCyc_GHMH_1088_MONOMER

4. S-Adenosyl-L-homocysteine hydrolase (MNXR578_i), EC 3.3.1.1
   S-adenosyl-L-homocysteine + H2O <=> homocysteine zwitterion + adenosine  (intracellular)
   Genes: Fluta_2226 or MetaCyc_GHMH_2258_MONOMER

5. S-Adenosyl-L-methionine:L-homocysteine S-methyltransferase (MNXR2929_i), EC 2.1.1.-, 2.1.1.10
   H(+) + S-adenosyl-L-homocysteine + L-methionine zwitterion <=> homocysteine zwitterion + S-adenosyl-L-methionine  (intracellular)
   Genes: Fluta_1067 or Fluta_1068

6. ATP:L-methionine S-adenosyltransferase (MNXR3487_i), EC 2.5.1.6
   H2O + ATP + L-methionine zwitterion <=> diphosphate(3-) + S-adenosyl-L-methionine + phosphate  (intracellular)
   Genes: Fluta_0857 or MetaCyc_GHMH_874_MONOMER

7. S-Adenosyl-L-methionine:DNA (cytosine-5-)-methyltransferase (MNXR59724_i), EC 2.1.1.37
   H(+) + a DNA 5-methylcytosine + S-adenosyl-L-homocysteine <=> DNA-Cytosines + S-adenosyl-L-methionine  (intracellular)
   Genes: Fluta_1413 or MetaCyc_GHMH_1437_MONOMER

8. S-adenosyl-L-methionine carboxy-lyase [(5-deoxy-5-adenosyl)(3-aminopropyl)methylsulfonium-forming] (MNXR484_i), EC 4.1.1.50
   H(+) + S-adenosyl-L-methionine <=> CO(2) + S-adenosylmethioninaminium  (intracellular)
   Genes: MetaCyc_GHMH_3690_MONOMER

9. S-adenosylmethioninamine:putrescine 3-aminopropyltransferase (MNXR4892_i), EC 2.5.1.16
   H(+) + spermidine(3+) + 5'-S-methyl-5'-thioadenosine <=> putrescine + S-adenosylmethioninaminium  (intracellular)
   Genes: Fluta_3641 or MetaCyc_GHMH_3690_MONOMER

10. S-adenosylmethioninamine:spermidine 3-aminopropyltransferase (MNXR4895_i), EC 2.5.1.16, 2.5.1.22
   H(+) + 5'-S-methyl-5'-thioadenosine + spermine(4+) <=> spermidine(3+) + S-adenosylmethioninaminium  (intracellular)
   Genes: Fluta_3641

11. Trimethylaminoacetate:L-homosysteine S-methyltransferase (MNXR949_i), EC 2.1.1.5
   homocysteine zwitterion + betaine <=> N,N-dimethylglycine zwitterion + L-methionine zwitterion  (intracellular)
   Genes: Fluta_1067 or Fluta_1068

12. 5-Methyltetrahydropteroyltri-L-glutamate:L-homocysteine S-methyltransferase (MNXR7613_i), EC 2.1.1.14
   homocysteine zwitterion + 5-methyltetrahydropteroyltri-L-glutamate(4-) <=> tetrahydropteroyltri-L-glutamate(4-) + L-methionine zwitterion  (intracellular)
   Genes: Fluta_1067 or Fluta_1068

13. O-acetyl-L-homoserine:hydrogen sulfide S-(3-amino-3-carboxypropyl)transferase (MNXR30666_i), EC 2.5.1.49, 4.2.99.10, 4.2.99.8
   O-acetyl-L-homoserine zwitterion + hydrogen sulfide <=> homocysteine zwitterion + acetate  (intracellular)
   Genes: MetaCyc_GHMH_4073_MONOMER

14. L-Serine hydro-lyase (MNXR4815_i), EC 4.3.1.17
   2-aminoacrylic acid + H2O <=> L-serine  (intracellular)
   Genes: Fluta_4027

15. ATP:L-aspartate 4-phosphotransferase (MNXR861_i), EC 2.7.2.4
   ATP + L-aspartate(1-) <=> 4-phosphonato-L-aspartic acid(2-) + ADP  (intracellular)
   Genes: Fluta_0929 or MetaCyc_GHMH_946_MONOMER

16. L-Aspartate-4-semialdehyde:NADP+ oxidoreductase (phosphorylating) (MNXR832_i), EC 1.2.1.11
   H(+) + 4-phosphonato-L-aspartic acid(2-) + NADPH <=> L-aspartate 4-semialdehyde + NADP(+) + phosphate  (intracellular)
   Genes: Fluta_1913 or MetaCyc_GHMH_1940_MONOMER

17. L-Homoserine:NAD+ oxidoreductase (MNXR3044_i), EC 1.1.1.3
   H(+) + NADH(2-) + L-aspartate 4-semialdehyde <=> L-homoserine zwitterion + NAD(+)  (intracellular)
   Genes: Fluta_4025

18. L-homoserine:NADP+ oxidoreductase (MNXR3045_i), EC 1.1.1.3
   H(+) + L-aspartate 4-semialdehyde + NADPH <=> L-homoserine zwitterion + NADP(+)  (intracellular)
   Genes: Fluta_4025 or MetaCyc_GHMH_4075_MONOMER

19. Acetyl-CoA:L-homoserine O-acetyltransferase (MNXR3046_i), EC 2.3.1.31
   CoA + O-acetyl-L-homoserine zwitterion <=> acetyl-CoA(4-) + L-homoserine zwitterion  (intracellular)
   Genes: Fluta_4026 or MetaCyc_GHMH_4076_MONOMER

20. S-methyl-5-thio-D-ribulose-1-phosphate hydro-lyase (MNXR3469_i), EC 4.2.1.109
   H2O + 5-(methylsulfanyl)-2,3-dioxopentyl phosphate(2-) <=> S-methyl-5-thio-D-ribulose 1-phosphate(2-)  (intracellular)
   Genes: Fluta_2108 or MetaCyc_GHMH_2135_MONOMER

21. 5-Methylthio-5-deoxy-D-ribose-1-phosphate ketol-isomerase (MNXR3650_i), EC 5.3.1.23
   S-methyl-5-thio-alpha-D-ribose 1-phosphate(2-) <=> S-methyl-5-thio-D-ribulose 1-phosphate(2-)  (intracellular)
   Genes: Fluta_2122 or MetaCyc_GHMH_2149_MONOMER

22. 2-hydroxy-5-(methylthio)-3-oxopent-1-enyl phosphate phosphohydrolase (MNXR57244_i), EC 3.1.3.77, 3.1.3.87
   H2O + 5-(methylsulfanyl)-2,3-dioxopentyl phosphate(2-) <=> H(+) + 1,2-dihydroxy-3-keto-5-methylthiopentene + phosphate  (intracellular)
   Genes: Fluta_2121 or MetaCyc_GHMH_2148_MONOMER

23. 1,2-dihydroxy-5-(methylthio)pent-1-en-3-one:oxygen oxidoreductase (formate-forming) (MNXR57228_i), EC 1.13.11.54
   H(+) + 4-methylthio-2-oxobutanoate + formate <=> dioxygen + 1,2-dihydroxy-3-keto-5-methylthiopentene  (intracellular)
   Genes: Fluta_2119 or MetaCyc_GHMH_2146_MONOMER

24. 1,2-dihydroxy-5-(methylthio)pent-1-en-3-one:oxygen oxidoreductase (formate- and CO-forming) (MNXR60401_i), EC 1.13.11.53
   H(+) + dioxygen + 1,2-dihydroxy-3-keto-5-methylthiopentene <=> H(+) + 3-(methylthio)propionate + carbon monoxide(1+) + formate  (intracellular)
   Genes: Fluta_2119

25. L-cysteate:2-oxoglutarate aminotransferase (MNXR31786_i), EC 2.6.1.1
   2-oxoglutarate + L-cysteate(1-) <=> 3-sulfonatopyruvate(2-) + L-glutamate  (intracellular)
   Genes: Fluta_0625 or Fluta_2362 or Fluta_3931 or MetaCyc_GHMH_639_MONOMER or MetaCyc_GHMH_2394_MONOMER or MetaCyc_GHMH_3981_MONOMER

26. 3-sulfino-L-alanine:2-oxoglutarate aminotransferase (MNXR54915_i), EC 2.6.1.-, 2.6.1.1
   2-oxoglutarate + 3-sulfino-L-alanine <=> 3-sulfinyl-pyruvate + L-glutamate  (intracellular)
   Genes: Fluta_0625 or Fluta_2362 or Fluta_3931

27. L-Cysteine:2-oxoglutarate aminotransferase (MNXR30967_i), EC 2.6.1.1, 2.6.1.3
   2-oxoglutarate + L-cysteine zwitterion <=> 3-mercaptopyruvate + L-glutamate  (intracellular)
   Genes: Fluta_0625 or Fluta_2362 or Fluta_3931

28. 3-Mercaptopyruvate:cyanide sulfurtransferase (MNXR5885_i), EC 2.8.1.2
   pyruvate + trioxidosulfanidosulfate(1-) <=> 3-mercaptopyruvate + HSO(3)(-)  (intracellular)
   Genes: Fluta_3260

29. L-cysteine:2-oxoglutarate aminotransferase (MNXR1357_i), EC 2.6.1.1
   2-oxoglutarate + L-cysteine zwitterion <=> 3-mercaptopyruvate + glutamate(1-)  (intracellular)
   Genes: Fluta_0625 or Fluta_2362 or Fluta_3931

30. L-cystathionine cysteine-lyase (deaminating; 2-oxobutanoate-forming) (MNXR1358_i), EC 4.4.1.1
   H2O + L-cystathionine dizwitterion <=> NH4(+) + 2-oxobutanoate + L-cysteine zwitterion  (intracellular)
   Genes: MetaCyc_GHMH_1236_MONOMER or MetaCyc_GHMH_4073_MONOMER

31. L-Cysteine hydrogen-sulfide-lyase (deaminating; pyruvate-forming) (MNXR32753_i), EC 4.1.99.1, 4.4.1.1, 4.4.1.8
   H2O + L-cysteine zwitterion <=> H(+) + NH4(+) + pyruvate + hydrogen sulfide  (intracellular)
   Genes: MetaCyc_GHMH_1236_MONOMER or MetaCyc_GHMH_4073_MONOMER